Cucumis_sativus_SEED_model (dengxiao01/model_contorl): Alanine, aspartate and glutamate metabolism
Organism: Cucumis sativus
21 reactions and 31 genes.
The model file names no subsystems; reactions are grouped by the subsystem or pathway that their identifiers have in BiGG, VMH, KEGG or MetaCyc, so a group may be only a fragment of its pathway.

- 2-Oxoglutarate + L-Alanine <-> Pyruvate + L-Glutamate in the mitochondria_0. L-Alanine:2-oxoglutarate aminotransferase (EC 2.6.1.2), encoded by Cucsa.359790.1 or Cucsa.394480.1 or Cucsa.286410.1 or Cucsa.149230.1 or Cucsa.286390.1.
- L-Alanine + Glyoxalate <-> Pyruvate + Glycine in the mitochondria_0. L-Alanine:glyoxylate aminotransferase (EC 2.6.1.44), encoded by Cucsa.394480.1 or Cucsa.130360.1 or Cucsa.286410.1 or Cucsa.286390.1 or Cucsa.123960.1 or Cucsa.055380.1 or Cucsa.176870.1 or Cucsa.201500.1.
- ATP + NH3 + L-Glutamate -> ADP + Phosphate + L-Glutamine + H+ in the mitochondria_0. L-Glutamate:ammonia ligase (ADP-forming) (EC 6.3.1.2), encoded by Cucsa.034720.1 or Cucsa.375220.1 or Cucsa.128340.1 or Cucsa.253880.1.
- 2-Oxoglutarate + L-Aspartate <-> L-Glutamate + Oxaloacetate in the mitochondria_0. L-Aspartate:2-oxoglutarate aminotransferase (EC 2.6.1.1), encoded by Cucsa.311430.1 or Cucsa.162690.1 or Cucsa.130390.1 or Cucsa.207620.1 or Cucsa.097510.1.
- 2 H2O + NAD + 1-Pyrroline-5-carboxylate <-> NADH + L-Glutamate + H+ in the mitochondria_0. 1 pyrroline 5 carboxylate dehydrogenase m0 (EC 1.5.1.12), encoded by Cucsa.097900.1.
- 2-Oxoglutarate + L-Alanine <-> Pyruvate + L-Glutamate in the peroxisome_0. L-Alanine:2-oxoglutarate aminotransferase (EC 2.6.1.2), encoded by Cucsa.359790.1 or Cucsa.394480.1 or Cucsa.286410.1 or Cucsa.149230.1 or Cucsa.286390.1.
- L-Alanine + Glyoxalate <-> Pyruvate + Glycine in the peroxisome_0. L-Alanine:glyoxylate aminotransferase (EC 2.6.1.44), encoded by Cucsa.394480.1 or Cucsa.130360.1 or Cucsa.286410.1 or Cucsa.286390.1 or Cucsa.123960.1 or Cucsa.055380.1 or Cucsa.176870.1 or Cucsa.201500.1.
- 2-Oxoglutarate + L-Aspartate <-> L-Glutamate + Oxaloacetate in the peroxisome_0. L-Aspartate:2-oxoglutarate aminotransferase (EC 2.6.1.1), encoded by Cucsa.311430.1 or Cucsa.162690.1 or Cucsa.130390.1 or Cucsa.207620.1 or Cucsa.097510.1.
- L-Alanine + Glyoxalate <-> Pyruvate + Glycine in the stroma_0. L-Alanine:glyoxylate aminotransferase (EC 2.6.1.44), encoded by Cucsa.394480.1 or Cucsa.130360.1 or Cucsa.286410.1 or Cucsa.286390.1 or Cucsa.123960.1 or Cucsa.055380.1 or Cucsa.176870.1 or Cucsa.201500.1.
- 2-Oxoglutarate + L-Alanine <-> Pyruvate + L-Glutamate in the stroma_0. L-Alanine:2-oxoglutarate aminotransferase (EC 2.6.1.2), encoded by Cucsa.359790.1 or Cucsa.394480.1 or Cucsa.286410.1 or Cucsa.149230.1 or Cucsa.286390.1.
- NAD + 2 L-Glutamate <-> NADH + 2-Oxoglutarate + L-Glutamine + H+ in the stroma_0. L-glutamate:NAD+ oxidoreductase (transaminating) (EC 1.4.1.14), encoded by Cucsa.040650.1.
- 2-Oxoglutarate + L-Aspartate <-> L-Glutamate + Oxaloacetate in the stroma_0. L-Aspartate:2-oxoglutarate aminotransferase (EC 2.6.1.1), encoded by Cucsa.311430.1 or Cucsa.162690.1 or Cucsa.130390.1 or Cucsa.207620.1 or Cucsa.097510.1.
- ATP + NH3 + L-Glutamate -> ADP + Phosphate + L-Glutamine + H+ in the stroma_0. L-Glutamate:ammonia ligase (ADP-forming) (EC 6.3.1.2), encoded by Cucsa.034720.1 or Cucsa.375220.1 or Cucsa.128340.1 or Cucsa.253880.1.
- ATP + L-Aspartate + Citrulline -> PPi + AMP + 2 H+ + L-Argininosuccinate in the stroma_0. L-Citrulline:L-aspartate ligase (AMP-forming) (EC 6.3.4.5), encoded by Cucsa.392010.1 or Cucsa.157430.1 or Cucsa.391990.1.
- L-Argininosuccinate <-> L-Arginine + Fumarate in the stroma_0. 2 Nomega L argininosuccinate arginine lyase fumarate forming d0 (EC 4.3.2.1), encoded by Cucsa.160590.1 or Cucsa.311910.1.
- H2O + NADP + L-Glutamate <-> NADPH + NH3 + 2-Oxoglutarate + H+ in the cytosol_0. L-Glutamate:NADP+ oxidoreductase (deaminating) (EC 1.4.1.3, 1.4.1.4), encoded by Cucsa.341350.1.
- 2-Oxoglutarate + L-Alanine <-> Pyruvate + L-Glutamate in the cytosol_0. L-Alanine:2-oxoglutarate aminotransferase (EC 2.6.1.2), encoded by Cucsa.359790.1 or Cucsa.394480.1 or Cucsa.286410.1 or Cucsa.149230.1 or Cucsa.286390.1.
- ATP + NH3 + L-Glutamate -> ADP + Phosphate + L-Glutamine + H+ in the cytosol_0. L-Glutamate:ammonia ligase (ADP-forming) (EC 6.3.1.2), encoded by Cucsa.034720.1 or Cucsa.375220.1 or Cucsa.128340.1 or Cucsa.253880.1.
- H2O + L-Glutamine -> NH3 + L-Glutamate in the cytosol_0. L-Glutamine amidohydrolase (EC 3.5.1.2, 3.5.1.38, 6.3.5.4), encoded by Cucsa.303930.1.
- 2-Oxoglutarate + L-Aspartate <-> L-Glutamate + Oxaloacetate in the cytosol_0. L-Aspartate:2-oxoglutarate aminotransferase (EC 2.6.1.1), encoded by Cucsa.311430.1 or Cucsa.162690.1 or Cucsa.130390.1 or Cucsa.207620.1 or Cucsa.097510.1.
- H2O + ATP + L-Aspartate + L-Glutamine -> PPi + AMP + L-Glutamate + 2 H+ + L-Asparagine in the cytosol_0. L-aspartate:L-glutamine amido-ligase (AMP-forming) (EC 6.3.5.4), encoded by Cucsa.139320.1 or Cucsa.104380.1 or Cucsa.056030.1.